EMBL GEMs Bordetella genomosp 13 AU7206: PHAs Metabolism
Organism: Bordetella genomosp 13 AU7206
24 reactions and 2 genes.
The model file names no subsystems; reactions are grouped by the subsystem or pathway that their identifiers have in BiGG, VMH, KEGG or MetaCyc, so a group may be only a fragment of its pathway.

- (R)-3-Hydroxydecanoyl-[acyl-carrier protein] + CoA <=> Acyl carrier protein + (R)-Hydroxydecanoyl-CoA in the cytosol. 3 Hydroxyacyl ACPCoA Transacylase, no gene assigned.
- (R)-3-Hydroxydodecanoyl-[acyl-carrier protein] + CoA <=> Acyl carrier protein + (R)-3-Hydroxydodecanoyl-CoA in the cytosol. 3 Hydroxyacyl ACPCoA Transacylase, no gene assigned.
- (R)-3-Hydroxytetradecanoyl-[acyl-carrier protein] + CoA <=> Acyl carrier protein + (R)-3-hydroxytetradecanoyl-coa in the cytosol. 3 Hydroxyacyl ACPCoA Transacylase, no gene assigned.
- (R)-3-Hydroxyhexanoyl-[acyl-carrier protein] + CoA <=> Acyl carrier protein + (R)-Hydroxyhexanoyl-CoA in the cytosol. 3 Hydroxyacyl ACPCoA Transacylase, no gene assigned.
- (R)-3-Hydroxyoctanoyl-[acyl-carrier protein] + CoA <=> Acyl carrier protein + (R)-Hydroxyoctanoyl-CoA in the cytosol. 3 Hydroxyacyl ACPCoA Transacylase, no gene assigned.
- (R)-Hydroxyoctanoyl-CoA + Medium-chain length Polyhydroxyalkanoate growing. => CoA + C8:0-Medium-chain length Polyhydroxyalkanoate. in the cytosol. PHAPC80, encoded by WP_086079539.1.
- CoA + C8:0-Medium-chain length Polyhydroxyalkanoate. => (R)-Hydroxyoctanoyl-CoA + Medium-chain length Polyhydroxyalkanoate growing. in the cytosol. DPHAPC80, no gene assigned.
- 3-Oxooctanoyl-CoA + H+ + NADPH <=> NADP+ + (R)-Hydroxyoctanoyl-CoA in the cytosol. 3R  3 Hydroxyacyl CoANADP oxidoreductase (EC 1.1.1.36), encoded by WP_086079644.1.
- (R)-Hydroxydecanoyl-CoA + Medium-chain length Polyhydroxyalkanoate growing. => CoA + C10:0-Medium-chain length Polyhydroxyalkanoate. in the cytosol. PHAPC100, encoded by WP_086079539.1.
- CoA + C10:0-Medium-chain length Polyhydroxyalkanoate. => (R)-Hydroxydecanoyl-CoA + Medium-chain length Polyhydroxyalkanoate growing. in the cytosol. DPHAPC100, no gene assigned.
- 3-Oxodecanoyl-CoA + H+ + NADPH <=> NADP+ + (R)-Hydroxydecanoyl-CoA in the cytosol. 3R  3 Hydroxyacyl CoANADP oxidoreductase (EC 1.1.1.36), encoded by WP_086079644.1.
- (R)-3-Hydroxydodecanoyl-CoA + Medium-chain length Polyhydroxyalkanoate growing. => CoA + C12:0-Medium-chain length Polyhydroxyalkanoate. in the cytosol. PHAPC120, encoded by WP_086079539.1.
- CoA + C12:0-Medium-chain length Polyhydroxyalkanoate. => (R)-3-Hydroxydodecanoyl-CoA + Medium-chain length Polyhydroxyalkanoate growing. in the cytosol. DPHAPC120, no gene assigned.
- 3-Oxododecanoyl-CoA + H+ + NADPH <=> NADP+ + (R)-3-Hydroxydodecanoyl-CoA in the cytosol. R  Hydroxyacyl CoANADP oxidoreductase, encoded by WP_086079644.1.
- (R)-Hydroxydodecanoyl-5-en-CoA + Medium-chain length Polyhydroxyalkanoate growing. => CoA + C12:1-Medium-chain length Polyhydroxyalkanoate. in the cytosol. PHAPC121, encoded by WP_086079539.1.
- CoA + C12:1-Medium-chain length Polyhydroxyalkanoate. => (R)-Hydroxydodecanoyl-5-en-CoA + Medium-chain length Polyhydroxyalkanoate growing. in the cytosol. DPHAPC121, no gene assigned.
- (R)-3-hydroxytetradecanoyl-coa + Medium-chain length Polyhydroxyalkanoate growing. => CoA + C14:0-Medium-chain length Polyhydroxyalkanoate. in the cytosol. PHAPC140, encoded by WP_086079539.1.
- CoA + C14:0-Medium-chain length Polyhydroxyalkanoate. => (R)-3-hydroxytetradecanoyl-coa + Medium-chain length Polyhydroxyalkanoate growing. in the cytosol. DPHAPC140, no gene assigned.
- 3-Oxotetradecanoyl-CoA + H+ + NADPH <=> NADP+ + (R)-3-hydroxytetradecanoyl-coa in the cytosol. 3R  3 Hydroxyacyl CoANADP oxidoreductase (EC 1.1.1.36), encoded by WP_086079644.1.
- (R)-3-hydroxy-cis-myristol-7-eoyl-CoA + Medium-chain length Polyhydroxyalkanoate growing. => CoA + C14:1-Medium-chain length Polyhydroxyalkanoate. in the cytosol. PHAPC141, encoded by WP_086079539.1.
- CoA + C14:1-Medium-chain length Polyhydroxyalkanoate. => (R)-3-hydroxy-cis-myristol-7-eoyl-CoA + Medium-chain length Polyhydroxyalkanoate growing. in the cytosol. DPHAPC141, no gene assigned.
- (R)-Hydroxyhexanoyl-CoA + Medium-chain length Polyhydroxyalkanoate growing. => CoA + C6:0-Medium-chain length Polyhydroxyalkanoate in the cytosol. PHAPC60, encoded by WP_086079539.1.
- CoA + C6:0-Medium-chain length Polyhydroxyalkanoate => (R)-Hydroxyhexanoyl-CoA + Medium-chain length Polyhydroxyalkanoate growing. in the cytosol. DPHAPC60, no gene assigned.
- 3-Oxohexanoyl-CoA + H+ + NADPH <=> NADP+ + (R)-Hydroxyhexanoyl-CoA in the cytosol. 3R  3 Hydroxyacyl CoANADP oxidoreductase (EC 1.1.1.36), encoded by WP_086079644.1.

Genes: WP_086079539.1, WP_086079644.1